One subsystem of . (ModelSEED/MicrobiomeNotebooks), a genome-scale metabolic model of Phocaeicola coprophilus DSM 18228 = JCM 13818: 4 reactions and 2 genes.
The model file names no subsystems; reactions are grouped by the subsystem or pathway that their identifiers have in BiGG, VMH, KEGG or MetaCyc, so a group may be only a fragment of its pathway.

reaction | equation | compartment | EC | gene rule | PMID
L-lysine carboxy-lyase (cadaverine-forming) | L-Lysine + H+ => CO2 + Cadaverine | cytosol | 4.1.1.18 | BCCKNC_04140 | -
N6-(L-1,3-Dicarboxypropyl)-L-lysine:NAD+ oxidoreductase | H2O + NAD + Saccharopine <=> NADH + L-Glutamate + H+ + 2-Aminoadipate 6-semialdehyde | cytosol | 1.5.1.9 | BCCKNC_09410 | -
L-2-Aminoadipate-6-semialdehyde:NAD+ 6-oxidoreductase | H2O + NAD + 2-Aminoadipate 6-semialdehyde => NADH + 2 H+ + L-2-Aminoadipate | cytosol | 1.2.1.31 | - | -
6-Amino-2-oxohexanoate cyclation | 2-Oxo-6-aminocaproate => H2O + H+ + delta1-Piperideine-2-carboxylate | cytosol | - | - | -

Subsystem: Lysine degradation